One subsystem of AGORA2 Pseudomonas stutzeri DSM 10701, a genome-scale metabolic model of Pseudomonas stutzeri DSM 10701, version 2.01: 8 reactions and 9 genes.
Reactions are grouped by the subsystem they have in other AGORA2 strains.

1. 2-Oxo-2,5-dihydrofuran-5-acetate delta3-delat2-isomerase, EC 5.3.3.4
   Muconolactone <-> 5-Oxo-4,5-dihydrofuran-2-acetate  (cytoplasm)
   Genes: PSJM300_RS08965

2. 3-oxoadipate enol-lactone hydrolase, EC 3.1.1.24
   5-Oxo-4,5-dihydrofuran-2-acetate + H2O -> 3-Oxoadipate + H+  (cytoplasm)
   Genes: PSJM300_RS11820 or PSJM300_RS08735

3. benzoate 1,2-dioxygenase, EC 1.14.12.10
   benzoate + H+ + NADH + O2 -> cis-1,2-dihydroxycyclohexa-3,5-diene-1-carboxylate + NAD+  (cytoplasm)
   Genes: PSJM300_RS08940 or PSJM300_RS08935

4. 1,2-dihydrodihydroxybenzoate dehydrogenase, EC 1.3.1.25
   cis-1,2-dihydroxycyclohexa-3,5-diene-1-carboxylate + NAD+ -> Catechol + CO2 + H+ + NADH  (cytoplasm)
   Genes: PSJM300_RS08950

5. catechol 1,2-dioxygenase, EC 1.13.11.1
   Catechol + O2 -> cis,cis-Muconate + H+  (cytoplasm)
   Genes: PSJM300_RS08970

6. muconate cycloisomerase, EC 5.5.1.1
   cis,cis-Muconate + H+ <-> mucolactone  (cytoplasm)
   Genes: PSJM300_RS08960

7. Benzoate 1,2-dioxygenase, NADP, EC 1.14.12.10
   benzoate + H+ + NADPH + O2 -> cis-1,2-dihydroxycyclohexa-3,5-diene-1-carboxylate + NADP+  (cytoplasm)
   Genes: PSJM300_RS08940 or PSJM300_RS08935

8. 4-carboxymuconolactone decarboxylase, EC 4.1.1.44
   2-Carboxy-2,5-dihydro-5-oxofuran-2-acetate + H+ -> 5-Oxo-4,5-dihydrofuran-2-acetate + CO2  (cytoplasm)
   Genes: PSJM300_RS14230

Subsystem: Benzoate degradation